Lysine biosynthesis in Lactobacillus delbrueckii
Subsystem of 1584.0 (lanl/friendlyNets), a genome-scale metabolic model of Lactobacillus delbrueckii. It holds 12 reactions and 7 genes.
The model file names no subsystems; reactions are grouped by the subsystem or pathway that their identifiers have in BiGG, VMH, KEGG or MetaCyc, so a group may be only a fragment of its pathway.

1. L-aspartate-4-semialdehyde hydro-lyase [adding pyruvate and cyclizing; (2S,4S)-4-hydroxy-2,3,4,5-tetrahydrodipicolinate-forming], EC 4.3.3.7
   Pyruvate + L-Aspartate4-semialdehyde <-> (2S,4S)-4-Hydroxy-2,3,4,5-tetrahydrodipicolinate + H2O + H+  (cytosol)
   Genes: UNL39119.1

2. 2,3,4,5-tetrahydrodipicolinate:NADP+ 4-oxidoreductase
   H2O + NADP + tetrahydrodipicolinate <-> NADPH + H+ + (2S,4S)-4-Hydroxy-2,3,4,5-tetrahydrodipicolinate  (cytosol)
   Genes: UNL39118.1

3. 2,3,4,5-tetrahydrodipicolinate:NAD+ 4-oxidoreductase, EC 1.17.1.8
   H2O + NAD + tetrahydrodipicolinate <-> NADH + H+ + (2S,4S)-4-Hydroxy-2,3,4,5-tetrahydrodipicolinate  (cytosol)
   Genes: UNL39118.1

4. rxn03012, EC 3.5.99.-
   L-2-Amino-6-oxopimelate -> H2O + H+ + tetrahydrodipicolinate  (cytosol)

5. Acetyl-CoA:L-2,3,4,5-tetrahydrodipicolinate N2-acetyltransferase, EC 2.3.1.89
   tetrahydrodipicolinate + H2O + Acetyl-CoA -> L-2-Acetamido-6-oxopimelate + CoA  (cytosol)
   Genes: UNL39121.1

6. Acetyl-L,L-diaminopimelate aminotransferase, EC 2.6.1.-
   L-Glutamate + L-2-Acetamido-6-oxopimelate -> 2-Oxoglutarate + N-acetyl-LL-2,6-diaminopimelate  (cytosol)

7. N6-Acetyl-LL-2,6-diaminoheptanedioate amidohydrolase, EC 3.5.1.47
   N-acetyl-LL-2,6-diaminopimelate + H2O <-> Acetate + LL-2,6-Diaminopimelate  (cytosol)
   Genes: UNL39120.1

8. LL-2,6-Diaminoheptanedioate 2-epimerase, EC 5.1.1.7
   LL-2,6-Diaminopimelate <-> meso-2,6-Diaminopimelate  (cytosol)
   Genes: UNL39123.1

9. meso-2,6-diaminoheptanedioate carboxy-lyase (L-lysine-forming), EC 4.1.1.20
   H+ + meso-2,6-Diaminopimelate -> CO2 + L-Lysine  (cytosol)
   Genes: UNL39184.1

10. UDP-N-acetylmuramoyl-L-alanyl-D-glutamate:(L)-meso-2,6-diaminoheptanedioate gamma-ligase (ADP-forming), EC 6.3.2.13
   ATP + meso-2,6-Diaminopimelate + UDP-N-acetylmuramoyl-L-alanyl-D-glutamate -> ADP + Phosphate + H+ + UDP-N-acetylmuramoyl-L-alanyl-D-gamma-glutamyl-meso-2-6-diaminopimelate  (cytosol)

11. UDP-N-acetylmuramoyl-L-alanyl-D-glutamyl-meso-2,6-diaminoheptanedioate:D-alanyl-D-alanine ligase(ADP-forming), EC 6.3.2.10, 6.3.2.15
   UDP-N-acetylmuramoyl-L-alanyl-D-gamma-glutamyl-meso-2-6-diaminopimelate + ATP + Ala-Ala -> ADP + Phosphate + H+ + UDP-N-acetylmuramoyl-L-alanyl-D-glutamyl-6-carboxy-L-lysyl-D-alanyl- D-alanine  (cytosol)
   Genes: UNL38996.1

12. 2,3,4,5-Tetrahydrodipicolinate:NADP+ oxidoreductase, EC 1.3.1.26
   NADP + tetrahydrodipicolinate <-> NADPH + H+ + Dihydrodipicolinate  (cytosol)
   Genes: UNL39118.1

Genes: UNL39121.1, UNL39123.1, UNL39120.1, UNL39184.1, UNL38996.1, UNL39118.1, UNL39119.1